Biosynthesis of amino acids - Borreliella sinica
KEGG pathway bsin01230
Organism: Borreliella sinica (Prokaryotes > Bacteria > Spirochaetota > Borreliella)
The steps and any description are KEGG's general ones. This genome's genes are matched to them by orthology.
Only part of this genome's gene assignments is listed here.
Class: Pathway map

Glycolysis, core module involving three-carbon compounds (module M00002, complete in this genome)
1) Glycerone phosphate <=> D-Glyceraldehyde 3-phosphate. D-Glyceraldehyde 3-phosphate <=> Glycerone phosphate (R01015, EC 5.3.1.1). Catalysed by triosephosphate isomerase (TIM): tpiA (QIA41_04005).
2) D-Glyceraldehyde 3-phosphate <=> 3-Phospho-D-glyceroyl phosphate. D-Glyceraldehyde 3-phosphate + Orthophosphate + NAD+ <=> 3-Phospho-D-glyceroyl phosphate + NADH + H+ (R01061, EC 1.2.1.12). Catalysed by glyceraldehyde 3-phosphate dehydrogenase (phosphorylating): gap (QIA41_03995).
3) 3-Phospho-D-glyceroyl phosphate <=> 3-Phospho-D-glycerate. Reaction R01512.
4) 3-Phospho-D-glycerate <=> 2-Phospho-D-glycerate. 2-Phospho-D-glycerate <=> 3-Phospho-D-glycerate (R01518, EC 5.4.2.11). Catalysed by 2,3-bisphosphoglycerate-dependent phosphoglycerate mutase: gpmA (QIA41_00950).
5) 2-Phospho-D-glycerate <=> Phosphoenolpyruvate. 2-Phospho-D-glycerate <=> Phosphoenolpyruvate + H2O (R00658, EC 4.2.1.11). Catalysed by enolase 1/2/3: eno (QIA41_02620).
6) Phosphoenolpyruvate => Pyruvate. ATP + Pyruvate <=> ADP + Phosphoenolpyruvate (R00200, EC 2.7.1.40). Catalysed by pyruvate kinase: pyk (QIA41_02565).

Further reactions
L-Methionine => S-Adenosyl-L-methionine. Orthophosphate + Diphosphate + S-Adenosyl-L-methionine <=> ATP + L-Methionine + H2O (R00177, EC 2.5.1.6). Catalysed by S-adenosylmethionine synthetase: metK (QIA41_02430).
S-Adenosyl-L-homocysteine => S-Ribosyl-L-homocysteine. S-Adenosyl-L-homocysteine + H2O <=> S-Ribosyl-L-homocysteine + Adenine (R00194, EC 3.2.2.9). Catalysed by adenosylhomocysteine nucleosidase: QIA41_01340, QIA41_02435, QIA41_04420.
Carbamoyl phosphate + L-Ornithine => L-Citrulline. Carbamoyl phosphate + L-Ornithine <=> Orthophosphate + L-Citrulline (R01398, EC 2.1.3.3). Catalysed by ornithine carbamoyltransferase: argF (QIA41_00015).
D-Ribulose 5-phosphate <=> D-Ribose 5-phosphate. D-Ribose 5-phosphate <=> D-Ribulose 5-phosphate (R01056, EC 5.3.1.6). Catalysed by ribose 5-phosphate isomerase A: rpiA (QIA41_00955).
D-Fructose 1,6-bisphosphate <=> D-Glyceraldehyde 3-phosphate. D-Fructose 1,6-bisphosphate <=> Glycerone phosphate + D-Glyceraldehyde 3-phosphate (R01068, EC 4.1.2.13). Catalysed by fructose-bisphosphate aldolase, class II: fbaA (QIA41_02060).
Glycine <=> L-Serine. 5,10-Methylenetetrahydrofolate + Glycine + H2O <=> Tetrahydrofolate + L-Serine (R00945, EC 2.1.2.1). Catalysed by glycine hydroxymethyltransferase: glyA (QIA41_01270).

Modules complete in this genome
Glycolysis, core module involving three-carbon compounds (M00002)
